One subsystem of all_models_refined (auz107/DS_Lab), a genome-scale metabolic model of Zea mays: 7 reactions and 10 genes.
The model file names no subsystems; reactions are grouped by the subsystem or pathway that their identifiers have in BiGG, VMH, KEGG or MetaCyc, so a group may be only a fragment of its pathway.

reaction | equation | compartment | EC | gene rule | PMID
ATP:pyridoxal 5'-phosphotransferase | ATP + Pyridoxal → ADP + 2 H+ + Pyridoxal phosphate | cytosol | - | - | -
Pyridoxamine-5'-phosphate:oxygen oxidoreductase (deaminating) | H2O + Oxygen + Pyridoxamine phosphate ⇌ H2O2 + NH3 + Pyridoxal phosphate | cytosol | - | LOC100283590 [GRMZM2G007489] or LOC100191192 [GRMZM2G143955] | -
Pyridoxine 5-phosphate:oxygen oxidoreductase | Oxygen + Pyridoxine phosphate ⇌ H2O2 + Pyridoxal phosphate | cytosol | - | LOC100273486 [GRMZM2G344476] | -
ATP:pyridoxine 5'-phosphotransferase | ATP + Pyridoxine → ADP + 2 H+ + Pyridoxine phosphate | cytosol | - | [(LOC606722 [GRMZM2G161337] and LOC103625743 [GRMZM2G003109]) and (GRMZM2G171383 and GRMZM2G171383 and GRMZM2G171383 and GRMZM2G171383)] or LOC606722 [GRMZM2G161337] | -
ATP:pyridoxal 5'-phosphotransferase | ATP + Pyridoxamine → ADP + 2 H+ + Pyridoxamine phosphate | cytosol | - | LOC103634830 [GRMZM2G139600] | -
O-Phospho-4-hydroxy-L-threonine:2-oxoglutarate aminotransferase | 2-Oxoglutarate + O-Phospho-4-hydroxy-L-threonine ⇌ L-Glutamate + 2-Oxo-3-hydroxy-4-phosphobutanoate | cytosol | - | LOC100194033 [GRMZM2G137724] | -
O-Phospho-4-hydroxy-L-threonine phospho-lyase (adding water) | H2O + O-Phospho-4-hydroxy-L-threonine → Orthophosphate + 4-Hydroxy-L-threonine | cytosol | - | - | -

Genes: LOC100283590, LOC100191192, LOC100273486, [, LOC606722, LOC103625743, GRMZM2G171383, ], LOC103634830, LOC100194033

Subsystem: Vitamin B6 metabolism